Cardiolipin Biosynthesis CL(10:0/a-13:0/a-21:0/i-22:0) (SMP0179418)

Organism: Homo sapiens
Category: Metabolite Pathway / Metabolic

Description:
Cardiolipin (CL) is an important component of the inner mitochondrial membrane where it constitutes about 20% of the total lipid composition. It is essential for the optimal function of numerous enzymes that are involved in mitochondrial energy metabolism (Wikipedia). Cardiolipin biosynthesis occurs mainly in the mitochondria, but there also exists an alternative synthesis route for CDP-diacylglycerol that takes place in the endoplasmic reticulum. This second route may supplement this pathway. All membrane-localized enzymes are coloured dark green in the image. First, dihydroxyacetone phosphate (or glycerone phosphate) from glycolysis is used by the cytosolic enzyme glycerol-3-phosphate dehydrogenase [NAD(+)] to synthesize sn-glycerol 3-phosphate. Second, the mitochondrial outer membrane enzyme glycerol-3-phosphate acyltransferase esterifies an acyl-group to the sn-1 position of sn-glycerol 3-phosphate to form 1-acyl-sn-glycerol 3-phosphate (lysophosphatidic acid or LPA). Third, the enzyme 1-acyl-sn-glycerol-3-phosphate acyltransferase converts LPA into phosphatidic acid (PA or 1,2-diacyl-sn-glycerol 3-phosphate) by esterifying an acyl-group to the sn-2 position of the glycerol backbone. PA is then transferred to the inner mitochondrial membrane to continue cardiolipin synthesis. Fourth, magnesium-dependent phosphatidate cytidylyltransferase catalyzes the conversion of PA into CDP-diacylglycerol. Fifth, CDP-diacylglycerol--glycerol-3-phosphate 3-phosphatidyltransferase synthesizes phosphatidylglycerophosphate (PGP). Sixth, phosphatidylglycerophosphatase and protein-tyrosine phosphatase dephosphorylates PGP to form phosphatidylglycerol (PG). Last, cardiolipin synthase catalyzes the synthesis of cardiolipin by transferring a phosphatidyl group from a second CDP-diacylglycerol to PG. It requires a divalent metal cation cofactor.

Proteins:
Glycerol-3-phosphate dehydrogenase [NAD(+)], cytoplasmic (GPD1, P21695); 1-Acyl-sn-glycerol-3-phosphate acyltransferase epsilon (AGPAT5, Q9NUQ2); Phosphatidate cytidylyltransferase 2 (CDS2, O95674); CDP-diacylglycerol--glycerol-3-phosphate 3-phosphatidyltransferase, mitochondrial (PGS1, Q32NB8); Phosphatidylglycerophosphatase and protein-tyrosine phosphatase 1 (PTPMT1, Q8WUK0); Cardiolipin synthase (CRLS1, Q9UJA2); Glycerol-3-phosphate acyltransferase

Genes in the diagram:
GPAM

Metabolites:
Anteisotridecanoyl-CoA; CDP-DG(a-21:0/i-22:0); Coenzyme A; Cytidine monophosphate; Cytidine triphosphate; Decanoyl-CoA; Dihydroxyacetone phosphate; Glycerol 3-phosphate; Hydrogen Ion; LysoPA(10:0/0:0); NAD; NADH; PA(10:0/a-13:0); PG(16:0/16:0); Phosphate; Pyrophosphate; Water

Reactions among these elements:
1. Dihydroxyacetone phosphate + NADH => Glycerol 3-phosphate + NAD; catalyst: Glycerol-3-phosphate dehydrogenase [NAD(+)], cytoplasmic (GPD1)
2. Decanoyl-CoA + Glycerol 3-phosphate => Coenzyme A + LysoPA(10:0/0:0); catalyst: Glycerol-3-phosphate acyltransferase (GPAM), glycerol-3-phosphate acyltransferase
3. LysoPA(10:0/0:0) + Anteisotridecanoyl-CoA => Coenzyme A + PA(10:0/a-13:0); catalyst: 1-Acyl-sn-glycerol-3-phosphate acyltransferase epsilon

References:
PMID 16678169, PMID 21173190, PMID 22409430, PMID 18238778, PMID 16460752, PMID 24549054, PMID 7772607, PMID 14702039, PMID 17974005